guanosine nucleotides degradation III in an organism or community that the file does not name
Subsystem of 4_gapfilling_aucome (AuReMe/MeneVal), a genome-scale metabolic model of an organism or community that the file does not name. It holds 4 reactions and 14 genes.

1. Guanosine 5'-monophosphate phosphohydrolase (RXN-7609)
   GMP + H2O -> guanosine + phosphate  (cytosol)
   Genes: (c3311) or (c0600) or (c5454) or (c2832) or (c4898) or (c4895) or (c0750) or (c4898 and c4896 and c4895)

2. Purine nucleoside phosphorylase (RXN0-5199)
   guanosine + phosphate <-> guanine + α-D-ribose-1-phosphate  (cytosol)
   Genes: c5468

3. Guanine deaminase (GUANINE-DEAMINASE-RXN)
   H+ + H2O + guanine -> ammonium + xanthine  (cytosol)
   Genes: c3461

4. Xanthine dehydrogenase (RXN0-901)
   H2O + xanthine + NAD+ <-> H+ + urate + NADH  (cytosol)
   Genes: (c3444) or (c3445) or (c3446) or (c3453)